One subsystem of 1496.6000.PATRIC.KEGGprot.bhi (csbl/cdifficile_diet_interactions), a genome-scale metabolic model of an organism or community that the file does not name: 12 reactions and 17 genes.
The model file names no subsystems; reactions are grouped by the subsystem or pathway that their identifiers have in BiGG, VMH, KEGG or MetaCyc, so a group may be only a fragment of its pathway.
The model names genes by KEGG entries, such as cdc:CD196_1318. These are probably homologs, not this organism's own genes.

reaction | equation | compartment | EC | gene rule | PMID
Aminodeoxychorismate Synthase | L-Glutamine + Chorismate <-> ADC + L-Glutamate | cytosol | 2.6.1.85 | cdc:CD196_1318 or cdf:CD630_14450 | -
7,8-dihydrofolate synthetase | Dihydropteroate + ATP + L-Glutamate -> ADP + Phosphate + H+ + Dihydrofolate | cytosol | 6.3.2.12, 6.3.2.17 | erm:EYR00_09860 or cdf:CD630_32530 | -
Aminodeoxychorismate Lyase | ADC -> ABEE + Pyruvate + H+ | cytosol | 4.1.3.38 | cst:CLOST_1762 or cdf:CD630_14470 | -
(2-amino-4-hydroxy-7,8-dihydropteridin-6-yl)methyl-diphosphate:4-aminobenzoate 2-amino-4-hydroxydihydropteridine-6-methenyltransferase | ABEE + 2-Amino-4-hydroxy-6-hydroxymethyl-7-8-dihydropteridinediphosphate -> PPi + Dihydropteroate | cytosol | 2.5.1.15 | pdc:CDIF630_01614 | -
Gtp 8,9-Hydrolase | H2O + GTP -> Formamidopyrimidine nucleoside triphosphate + H+ | cytosol | 3.5.4.16 | fva:FV113G1_34140 or cdf:CD630_14490 or ccoc:CCON33237_0885 | -
Formamidopyrimidine Nucleoside Triphosphate Amidohydrolase | H2O + Formamidopyrimidine nucleoside triphosphate <-> 2,5-Diaminopyrimidine nucleoside triphosphate + Formate + H+ | cytosol | 3.5.4.16 | fva:FV113G1_34140 or cdf:CD630_14490 or ccoc:CCON33237_0885 | -
2,5-Diaminopyrimidine Nucleoside Triphosphate Mutase | 2,5-Diaminopyrimidine nucleoside triphosphate <-> 2,5-Diamino-6-(5'-triphosphoryl-3',4'-trihydroxy-2'-oxopentyl)- amino-4-oxopyrimidine | cytosol | 3.5.4.16 | fva:FV113G1_34140 or cdf:CD630_14490 or ccoc:CCON33237_0885 | -
2-Amino-4-Hydroxy-6-(Erythro-1,2,3-Trihydroxypropyl) Dihydropteridine Triphosphate Hydrolase | 2,5-Diamino-6-(5'-triphosphoryl-3',4'-trihydroxy-2'-oxopentyl)- amino-4-oxopyrimidine -> 7,8-Dihydroneopterin 3'-triphosphate + H2O | cytosol | 3.5.4.16 | fva:FV113G1_34140 or cdf:CD630_14490 or ccoc:CCON33237_0885 | -
2-Amino-4-Hydroxy-6-(Erythro-1,2,3-Trihydroxypropyl) Dihydropteridine Triphosphate Phosphohydrolase (Alkaline Optimum) | 3 H2O + 7,8-Dihydroneopterin 3'-triphosphate -> Dihydroneopterin + 3 Phosphate + 2 H+ | cytosol | 3.1.3.1 | llm:llmg_1854 or pmo:Pmob_1448 | -
Dihydroneopterin Aldolase | Dihydroneopterin <-> Glycolaldehyde + 6-hydroxymethyl dihydropterin | cytosol | 4.1.2.25 | cdc:CD196_1323 | -
2-amino-4-hydroxy-6-hydroxymethyldihydropteridine diphosphokinase | 6-hydroxymethyl dihydropterin + ATP <-> 2-Amino-4-hydroxy-6-hydroxymethyl-7-8-dihydropteridinediphosphate + AMP + 2 H+ | cytosol | 2.7.6.3 | cdf:CD630_14520 | -
Molybdenum Cofactor Biosynthesis Protein 1 | H2O + GTP -> 8-amino-2,12,12-trihydroxy-4,4a,5a,6,9,10,11,11a,12,12a-decahydro-[1,3,2]dioxaphosphinino[4',5':5,6]pyrano[3,2-g]pteridine 2-oxide + PPi + H+ | cytosol | 4.1.99.18 | csep:CP523_15675 or cdf:CD630_17130 or mev:Metev_1605 | -

Subsystem: Folate biosynthesis